Cardiolipin Biosynthesis CL(i-12:0/14:0/a-15:0/23:0) (SMP0675888)

Organism: Rattus norvegicus
Category: Metabolite Pathway / Metabolic
Propagated by homology from SMP0231076

Summary:
Cardiolipin (CL) is an important component of the inner mitochondrial membrane where it constitutes about 20% of the total lipid composition. It is essential for the optimal function of numerous enzymes that are involved in mitochondrial energy metabolism (Wikipedia). Cardiolipin biosynthesis occurs mainly in the mitochondria, but there also exists an alternative synthesis route for CDP-diacylglycerol that takes place in the endoplasmic reticulum. This second route may supplement this pathway. All membrane-localized enzymes are coloured dark green in the image. First, dihydroxyacetone phosphate (or glycerone phosphate) from glycolysis is used by the cytosolic enzyme glycerol-3-phosphate dehydrogenase [NAD(+)] to synthesize sn-glycerol 3-phosphate. Second, the mitochondrial outer membrane enzyme glycerol-3-phosphate acyltransferase esterifies an acyl-group to the sn-1 position of sn-glycerol 3-phosphate to form 1-acyl-sn-glycerol 3-phosphate (lysophosphatidic acid or LPA). Third, the enzyme 1-acyl-sn-glycerol-3-phosphate acyltransferase converts LPA into phosphatidic acid (PA or 1,2-diacyl-sn-glycerol 3-phosphate) by esterifying an acyl-group to the sn-2 position of the glycerol backbone. PA is then transferred to the inner mitochondrial membrane to continue cardiolipin synthesis. Fourth, magnesium-dependent phosphatidate cytidylyltransferase catalyzes the conversion of PA into CDP-diacylglycerol. Fifth, CDP-diacylglycerol--glycerol-3-phosphate 3-phosphatidyltransferase synthesizes phosphatidylglycerophosphate (PGP). Sixth, phosphatidylglycerophosphatase and protein-tyrosine phosphatase dephosphorylates PGP to form phosphatidylglycerol (PG). Last, cardiolipin synthase catalyzes the synthesis of cardiolipin by transferring a phosphatidyl group from a second CDP-diacylglycerol to PG. It requires a divalent metal cation cofactor.

References:
PMID 15057822, PMID 22673903, PMID 15489334, PMID 15632090